SRR9220520.asm1 (Gibbons-Lab/2021_microbiome_course_data): Valine, leucine and isoleucine degradation
Organism: an organism or community that the file does not name
6 reactions and 3 genes.
The model file names no subsystems; reactions are grouped by the subsystem or pathway that their identifiers have in BiGG, VMH, KEGG or MetaCyc, so a group may be only a fragment of its pathway.

1. 3-hydroxyacyl-CoA dehydratase (3-hydroxyisobutyryl-CoA) (mitochondria), EC 4.2.1.17
   2-Methylprop-2-enoyl-CoA + H2O => (S)-3-Hydroxyisobutyryl-CoA  (cytosol)
   Rhea 31175, 31176; KEGG R04224; MetaNetX MNXR138263

2. Methylcrotonoyl-CoA carboxylase, EC 6.4.1.4
   3-Methylbut-2-enoyl-CoA + ATP + Bicarbonate => 3-Methylglutaconyl-CoA + ADP + H+ + Phosphate  (cytosol)
   Genes: k141_26_100 and k141_26_101
   KEGG R04138; MetaNetX MNXR101411

3. Methylglutaconyl-CoA hydratase, EC 4.2.1.18
   3-Methylglutaconyl-CoA + H2O <=> Hydroxymethylglutaryl CoA  (cytosol)
   MetaNetX MNXR101513

4. 2-oxoisovalerate dehydrogenase (acylating; 4-methyl-2-oxopentaoate), EC 1.2.1.25
   4-Methyl-2-oxopentanoate + Coenzyme A + Nicotinamide adenine dinucleotide <=> CO2 + Isovaleryl-CoA + Nicotinamide adenine dinucleotide - reduced  (cytosol)
   Genes: k141_14_533
   Rhea 25177, 25178; KEGG R01651; MetaNetX MNXR102172

5. 2-oxoisovalerate dehydrogenase (acylating; 3-methyl-2-oxobutanoate), EC 1.2.1.25
   3-Methyl-2-oxobutanoate + Coenzyme A + Nicotinamide adenine dinucleotide => CO2 + Isobutyryl-CoA + Nicotinamide adenine dinucleotide - reduced  (cytosol)
   Genes: k141_14_533
   Rhea 13997, 13998; KEGG R01210; MetaNetX MNXR102173

6. 2-oxoisovalerate dehydrogenase (acylating; 3-methyl-2-oxopentanoate), EC 1.2.1.25
   (S)-3-Methyl-2-oxopentanoate + Coenzyme A + Nicotinamide adenine dinucleotide => 2-Methylbutanoyl-CoA + CO2 + Nicotinamide adenine dinucleotide - reduced  (cytosol)
   Genes: k141_14_533
   Rhea 30907, 30908; MetaNetX MNXR102174